One subsystem of Path2Models BMID000000142312, a genome-scale metabolic model of Chlamydia trachomatis L2b/CV204: 1 reaction and 1 gene.
The model assigns no subsystems; reactions are grouped by the KEGG pathway of their KEGG reaction, so a group may be only a fragment of its pathway. Arrows are two-way because the pipeline did not curate directions.

1. delta2-isopentenyl-diphosphate:tRNA isopentenyltransferase, EC 2.5.1.75, 2.5.1.8
   Dimethylallyl diphosphate + polynucleotide ⇌ diphosphate(3-) + tRNA containing 6-isopentenyladenosine  (intracellular)
   Genes: L2BCV204_00814

Subsystem: Zeatin biosynthesis